Pentose and glucuronate interconversions in Parabacteroides merdae ATCC 43184
Subsystem of Parabacteroides merdae ATCC 43184 (medlocklab/iterative_pfba), a genome-scale metabolic model of Parabacteroides merdae ATCC 43184. It holds 14 reactions and 17 genes.
The model file names no subsystems; reactions are grouped by the subsystem or pathway that their identifiers have in BiGG, VMH, KEGG or MetaCyc, so a group may be only a fragment of its pathway.

reaction | equation | compartment | EC | gene rule | PMID
UDP-glucose:NAD+ 6-oxidoreductase | H2O + 2 NAD + UDP-glucose <=> 2 NADH + 3 H+ + UDPglucuronate | cytosol | 1.1.1.22 | 411477_._4_._peg_._2052 or 411477_._4_._peg_._927 | -
L-ribulose-5-phosphate 4-epimerase | L-ribulose-5-phosphate <=> D-Xylulose5-phosphate | cytosol | 5.1.3.4 | 411477_._4_._peg_._285 | -
ATP:D-xylulose 5-phosphotransferase | ATP + D-Lyxulose <=> ADP + H+ + D-Xylulose5-phosphate | cytosol | 2.7.1.17 | 411477_._4_._peg_._830 | -
D-xylose aldose-ketose-isomerase | Xylose <=> D-Lyxulose | cytosol | 5.3.1.5 | 411477_._4_._peg_._829 or 411477_._4_._peg_._2877 | -
D-Galacturonate aldose-ketose-isomerase | D-Galacturonate <=> D-Tagaturonate | cytosol | 5.3.1.12 | 411477_._4_._peg_._165 | -
D-Altronate:NAD+ 3-oxidoreductase | NAD + D-Altronate <=> NADH + H+ + D-Tagaturonate | cytosol | 1.1.1.58 | 411477_._4_._peg_._221 | -
ATP:L-xylulose 1-phosphotransferase | ATP + L-Lyxulose <=> ADP + H+ + L-Xylulose 1-phosphate | cytosol | 2.7.1.5 | 411477_._4_._peg_._2002 or 411477_._4_._peg_._2003 | -
L-ribulose-5-phosphate 3-epimerase | L-ribulose-5-phosphate <=> L-Xylulose 5-phosphate | cytosol | 5.-.-.-, 5.1.3.1, 5.1.3.22 | 411477_._4_._peg_._1590 or 411477_._4_._peg_._2341 | -
D-Mannonate:NAD+ 5-oxidoreductase | NAD + D-Mannonate <=> NADH + H+ + D-Fructuronate | cytosol | 1.1.1.57 | 411477_._4_._peg_._3142 | -
D-glucuronate aldose-ketose-isomerase | Glucuronate <=> D-Fructuronate | cytosol | 5.3.1.12 | 411477_._4_._peg_._165 | -
L-Arabitol:NADP+ 1-oxidoreductase | NADP + L-Lyxitol <=> NADPH + H+ + L-Arabinose | cytosol | 1.1.1.21 | 411477_._4_._peg_._3533 | -
L-Arabinose aldose-ketose-isomerase | L-Arabinose <=> L-Ribulose | cytosol | 5.3.1.4 | 411477_._4_._peg_._2919 | -
D-mannonate hydro-lyase | D-Mannonate => H2O + 2-keto-3-deoxygluconate | cytosol | 4.2.1.8 | 411477_._4_._peg_._3141 | -
2-Dehydro-3-deoxy-D-gluconate:NAD+ 5-oxidoreductase | NAD + 2-keto-3-deoxygluconate <=> NADH + H+ + 2,5-Diketo-3-deoxy-D-gluconate | cytosol | 1.1.1.125, 1.1.1.127 | 411477_._4_._peg_._610 or 411477_._4_._peg_._610 | -